One subsystem of Path2Models BMID000000140623, a genome-scale metabolic model of Ruegeria pomeroyi (strain ATCC 700808 / DSM 15171 / DSS-3): 1 reaction and 1 gene.
The model assigns no subsystems; reactions are grouped by the KEGG pathway of their KEGG reaction, so a group may be only a fragment of its pathway. Arrows are two-way because the pipeline did not curate directions.

1. 3,4-Dihydroxy-L-phenylalanine carboxy-lyase, EC 4.1.1.25, 4.1.1.28
   H(+) + L-dopa zwitterion ⇌ CO(2) + dopamine  (intracellular)
   Genes: SPO3687

Subsystem: Betalain biosynthesis